One subsystem of KBase model GCF_000007465.2, a genome-scale metabolic model of Streptococcus mutans UA159: 21 reactions and 11 genes.
The model file names no subsystems; reactions are grouped by the subsystem or pathway that their identifiers have in BiGG, VMH, KEGG or MetaCyc, so a group may be only a fragment of its pathway.

reaction | equation | compartment | EC | gene rule | PMID
biotin-carboxyl-carrier-protein:carbon-dioxide ligase (ADP-forming) | ATP + H2CO3 + Holo-[carboxylase] ⇌ ADP + Phosphate + H+ + Carboxybiotin-carboxyl-carrier protein | cytosol | 6.3.4.14 | SMU_1736 and SMU_1578 and SMU_1738 | -
[Acyl-carrier-protein] acetyltransferase | CoA + H+ + hexadecanoyl-acp ⇌ Palmitoyl-CoA + ACP | cytosol | - | SMU_1344c and SMU_1336 and SMU_1741 | -
Malonyl-CoA:[acyl-carrier-protein] S-malonyltransferase | H+ + Malonyl-CoA + ACP ⇌ CoA + Malonyl-acyl-carrierprotein- | cytosol | 2.3.1.39, 2.3.1.85, 2.3.1.86 | SMU_1344c and SMU_1336 and SMU_1741 | -
butyryl-[acyl-carrier protein]:malonyl-[acyl-carrier-protein] C-acyltransferase (decarboxylating) | Butyryl-ACP + Malonyl-acyl-carrierprotein- → CO2 + 3-Oxohexanoyl-[acp] + ACP | cytosol | 2.3.1.179, 2.3.1.180, 2.3.1.41 | SMU_1744 and SMU_1739 | -
(3R)-3-Hydroxyhexanoyl-[acyl-carrier-protein]:NADP+ oxidoreductase | NADP + D-3-Hydroxyhexanoyl-[acp] ⇌ NADPH + 3-Oxohexanoyl-[acp] | cytosol | 1.1.1.100, 2.3.1.85, 2.3.1.86 | SMU_1740 | -
acetyl-CoA:[acyl-carrier-protein] S-acetyltransferase | Acetyl-CoA + ACP ⇌ CoA + Acetyl-ACP | cytosol | 2.3.1.179, 2.3.1.180, 2.3.1.38 | SMU_1744 and SMU_1739 | -
Acyl-[acyl-carrier-protein]:malonyl-[acyl-carrier-protein] C-acyltransferase (decarboxylating) | Malonyl-acyl-carrierprotein- + Acetyl-ACP → CO2 + Acetoacetyl-ACP + ACP | cytosol | 2.3.1.179, 2.3.1.180, 2.3.1.41 | SMU_1744 and SMU_1739 | -
(3R)-3-Hydroxybutanoyl-[acyl-carrier protein]:NADP+ oxidoreductase | NADP + (R)-3-Hydroxybutanoyl-[acyl-carrier protein] ⇌ NADPH + Acetoacetyl-ACP | cytosol | 1.1.1.100, 2.3.1.85, 2.3.1.86 | SMU_1740 | -
hexanoyl-[acyl-carrier protein]:malonyl-[acyl-carrier-protein] C-acyltransferase (decarboxylating) | H+ + Hexanoyl-ACP + Malonyl-acyl-carrierprotein- → CO2 + 3-oxooctanoyl-acp + ACP | cytosol | 2.3.1.179, 2.3.1.180, 2.3.1.41 | SMU_1744 and SMU_1739 | -
(3R)-3-Hydroxyoctanoyl-[acyl-carrier-protein]:NADP+ oxidoreductase | NADP + (R)-3-Hydroxyoctanoyl-[acyl-carrier protein] ⇌ NADPH + H+ + 3-oxooctanoyl-acp | cytosol | 1.1.1.100, 2.3.1.85, 2.3.1.86 | SMU_1740 | -
Decanoyl-[acyl-carrier protein]:malonyl-[acyl-carrier-protein] C-acyltransferase (decarboxylating) | Decanoyl-ACP + Malonyl-acyl-carrierprotein- → CO2 + 3-oxododecanoyl-acp + ACP | cytosol | 2.3.1.179, 2.3.1.180, 2.3.1.41 | SMU_1744 and SMU_1739 | -
(3R)-3-Hydroxydodecanoyl-[acyl-carrier-protein]:NADP+ oxidoreductase | NADP + D-3-Hydroxydodecanoyl-[acp] ⇌ NADPH + 3-oxododecanoyl-acp | cytosol | 1.1.1.100, 2.3.1.85, 2.3.1.86 | SMU_1740 | -
dodecanoyl-[acyl-carrier-protein]:malonyl-[acyl-carrier-protein] C-acyltransferase (decarboxylating) | Dodecanoyl-ACP + Malonyl-acyl-carrierprotein- → CO2 + 3-oxotetradecanoyl-acp + ACP | cytosol | 2.3.1.179, 2.3.1.180, 2.3.1.41 | SMU_1744 and SMU_1739 | -
(3R)-3-Hydroxytetradecanoyl-[acyl-carrier-protein]:NADP+ oxidoreductase | NADP + HMA ⇌ NADPH + 3-oxotetradecanoyl-acp | cytosol | 1.1.1.100, 2.3.1.85, 2.3.1.86 | SMU_1740 | -
Tetradecanoyl-[acyl-carrier protein]:malonyl-[acyl-carrier-protein] C-acyltransferase (decarboxylating) | Myristoyl-ACP + Malonyl-acyl-carrierprotein- → CO2 + 3-oxohexadecanoyl-acp + ACP | cytosol | 2.3.1.179, 2.3.1.180, 2.3.1.41 | SMU_1744 and SMU_1739 | -
(3R)-3-Hydroxypalmitoyl-[acyl-carrier-protein]:NADP+ oxidoreductase | NADP + R-3-hydroxypalmitoyl-acyl-carrierprotein- ⇌ NADPH + 3-oxohexadecanoyl-acp | cytosol | 1.1.1.100, 2.3.1.85, 2.3.1.86 | SMU_1740 | -
Octanoyl-[acyl-carrier protein]:malonyl-[acyl-carrier-protein] C-acyltransferase (decarboxylating) | Octanoyl-ACP + Malonyl-acyl-carrierprotein- → CO2 + 3-oxodecanoyl-acp + ACP | cytosol | 2.3.1.179, 2.3.1.180, 2.3.1.41 | SMU_1744 and SMU_1739 | -
(3R)-3-Hydroxydecanoyl-[acyl-carrier-protein]:NADP+ oxidoreductase | NADP + (R)-3-Hydroxydecanoyl-[acyl-carrier protein] ⇌ NADPH + H+ + 3-oxodecanoyl-acp | cytosol | 1.1.1.100, 2.3.1.85, 2.3.1.86 | SMU_1740 | -
fatty-acid--CoA ligase (hexadecenoate), peroxisomal | ATP + CoA + hexadecenoate → PPi + AMP + Hexadecenoyl-CoA | cytosol | - | SMU_1345c | -
Palmitate:CoA ligase (AMP-forming) | ATP + CoA + Palmitate → PPi + AMP + H+ + Palmitoyl-CoA | cytosol | 6.2.1.3 | SMU_1345c | -
Acetyl-CoA:carbon-dioxide ligase (ADP-forming) | ATP + Acetyl-CoA + H2CO3 ⇌ ADP + Phosphate + H+ + Malonyl-CoA | cytosol | 6.4.1.2 | SMU_1016 | -

Genes: SMU_1744, SMU_1739, SMU_1736, SMU_1578, SMU_1738, SMU_1344c, SMU_1336, SMU_1741, SMU_1740, SMU_1345c, SMU_1016

Subsystem: Fatty acid biosynthesis